One subsystem of AGORA2 Acinetobacter haemolyticus TG19599, a genome-scale metabolic model of Acinetobacter haemolyticus TG19599, version 2.01: 5 reactions and 6 genes.

1. GTP:alpha-D-glucose-1-phosphate guanylyltransferase
   D-Glucose 1-phosphate + GTP + proton => GDP-glucose + Diphosphate  (cytosol)
   Genes: B793_RS0108340 or WP_005080453.1

2. CDP-3,6-dideoxy-D-glucose 2-epimerase
   CDP-3,6-dideoxy-D-glucose <=> CDP-3,6-dideoxy-D-mannose  (cytosol)
   Genes: WP_005085843.1 or B793_RS0107690

3. ADP:glucose-1-phosphate adenylyltransferase
   ADP + D-Glucose 1-phosphate + proton <=> ADP alpha-D-glucoside(2-) + hydrogenphosphate  (cytosol)
   Genes: WP_005084633.1

4. Glucose-1-Phosphate Thymidylyltransferase, EC 2.7.7.24
   dTTP + D-Glucose 1-phosphate + proton => dTDP-glucose(2-) + Diphosphate  (cytosol)
   Genes: B793_RS0108300

5. DTDPglucose 4, 6-Dehydratase, EC 4.2.1.46
   dTDP-glucose(2-) => dTDP-4-dehydro-6-deoxy-alpha-D-glucose(2-) + Water  (cytosol)

Subsystem: Nucleotide sugar metabolism